AGORA2 Staphylococcus aureus VH221: Phenylalanine metabolism
Organism: Staphylococcus aureus VH221
11 reactions and 12 genes.

reaction | equation | compartment | EC | gene rule | PMID
3-deoxy-D-arabino-heptulosonate 7-phosphate synthetase | D-Erythrose 4-phosphate + H2O + Phosphoenolpyruvate => 2-Dehydro-3-deoxy-D-arabino-heptonate 7-phosphate + phosphate | cytosol | 4.1.2.15 | unknown gene and G351_RS0100240 and unknown gene | -
3-dehydroquinate synthase | 2-Dehydro-3-deoxy-D-arabino-heptonate 7-phosphate => 3-Dehydroquinate + phosphate | cytosol | 4.2.3.4 | G351_RS0108930 | -
3-dehydroquinate dehydratase, irreversible | 3-Dehydroquinate => 3-Dehydroshikimate + H2O | cytosol | 4.2.1.10 | G351_RS0112780 | -
shikimate dehydrogenase | 3-Dehydroshikimate + H+ + NADPH <=> NADP+ + Shikimate | cytosol | 1.1.1.25 | G351_RS0103240 | -
shikimate kinase | ATP + Shikimate => ADP + H+ + Shikimate 5-phosphate | cytosol | 2.7.1.71 | 1278074.4.537_1.peg | -
3-phosphoshikimate 1-carboxyvinyltransferase | Phosphoenolpyruvate + Shikimate 5-phosphate <=> 5-O-(1-Carboxyvinyl)-3-phosphoshikimate + phosphate | cytosol | 2.5.1.19 | 1278074.4.1624.peg | -
chorismate synthase | 5-O-(1-Carboxyvinyl)-3-phosphoshikimate => chorismate + phosphate | cytosol | 4.2.3.5 | 1278074.4.1622.peg | -
chorismate mutase | chorismate => Prephenate | cytosol | 5.4.99.5 | 1278074.4.43_10.peg | -
L-arogenate:2-oxoglutarate aminotransferase | L-Arogenate + Oxaloacetate <=> L-aspartate + Prephenate | cytosol | 2.6.1.57 | 1278074.4.2274_20.peg or 1278074.4.2531_21.peg or 1278074.4.907_17.peg | -
prephenate dehydratase | H+ + Prephenate => CO2 + H2O + keto-phenylpyruvate | cytosol | 4.2.1.51 | 1278074.4.1291_13.peg | -
Phenylalanine Transaminase | 2-Oxoglutarate + L-phenylalanine <=> L-glutamate + keto-phenylpyruvate | cytosol | 2.6.1.1, 2.6.1.42, 2.6.1.5, 2.6.1.57, 2.6.1.58, 2.6.1.9 | 1278074.4.2274_20.peg or 1278074.4.2531_21.peg or 1278074.4.907_17.peg | -